A KEGG organism pathway
Organism: Stomoxys calcitrans (stable fly) (Eukaryotes > Animals > Insects > Diptera)
Genes are placed on KEGG's reference pathway by orthology. The organism may not use every step.
Only part of this genome's gene assignments is listed here.

## Reaction sequence 1 (genes listed for only part of it)
(1) Oxaloacetate + Acetyl-CoA => Citrate. Citrate + CoA <=> Acetyl-CoA + H2O + Oxaloacetate (R00351, EC 2.3.3.1). Catalysed by citrate synthase: kdn (106085744).
(2) Citrate => Isocitrate. Reaction R01325 then R01900 or R01324.
(3) Isocitrate => 2-Oxoglutarate. Isocitrate + NADP+ <=> Oxalosuccinate + NADPH + H+ (R01899, EC 1.1.1.42). Catalysed by isocitrate dehydrogenase: Idh (106090461). Then: Oxalosuccinate <=> 2-Oxoglutarate + CO2 (R00268, EC 1.1.1.42). Catalysed by isocitrate dehydrogenase: Idh. Alternatively: Isocitrate + NADP+ <=> 2-Oxoglutarate + CO2 + NADPH + H+ (R00267, EC 1.1.1.42). Catalysed by isocitrate dehydrogenase: Idh. Alternatively: Isocitrate + NAD+ <=> 2-Oxoglutarate + CO2 + NADH + H+ (R00709, EC 1.1.1.41). Catalysed by isocitrate dehydrogenase (NAD+): Idh3b (106083953), 131994976.

## Further reactions
3-Methyl-2-oxobutanoic acid <=> L-Valine. L-Valine + 2-Oxoglutarate <=> 3-Methyl-2-oxobutanoic acid + L-Glutamate (R01214, EC 2.6.1.42). Catalysed by branched-chain amino acid aminotransferase: Bcat (106089059).
(S)-3-Methyl-2-oxopentanoic acid <=> L-Isoleucine. L-Isoleucine + 2-Oxoglutarate <=> (S)-3-Methyl-2-oxopentanoic acid + L-Glutamate (R02199, EC 2.6.1.42). Catalysed by branched-chain amino acid aminotransferase: Bcat.
N-Acetylornithine => L-Ornithine. N-Acetylornithine + H2O <=> Acetate + L-Ornithine (R00669, EC 3.5.1.14). Catalysed by aminoacylase: 106087411.
2-Oxoglutarate <=> L-Glutamate. L-Alanine + 2-Oxoglutarate <=> Pyruvate + L-Glutamate (R00258, EC 2.6.1.2). Catalysed by alanine transaminase: 106091945.
Links 2-Oxoglutarate + L-Phenylalanine and L-Glutamate + Phenylpyruvate. L-Phenylalanine + 2-Oxoglutarate <=> Phenylpyruvate + L-Glutamate (R00694, EC 2.6.1.1). Catalysed by aspartate aminotransferase, cytoplasmic: Got1 (106092412); aspartate aminotransferase, mitochondrial: Got2 (106084056).
Links 2-Oxoglutarate + L-Tyrosine and L-Glutamate + 3-(4-Hydroxyphenyl)pyruvate. L-Tyrosine + 2-Oxoglutarate <=> 3-(4-Hydroxyphenyl)pyruvate + L-Glutamate (R00734, EC 2.6.1.1). Catalysed by aspartate aminotransferase, cytoplasmic: Got1; aspartate aminotransferase, mitochondrial: Got2.
2-Oxoglutarate => Succinyl-CoA. 2-Oxoglutarate + CoA + NAD+ <=> Succinyl-CoA + CO2 + NADH + H+ (R08549, EC 1.2.1.105). Catalysed by dihydrolipoyl dehydrogenase: 106091399; 2-oxoglutarate dehydrogenase E2 component (dihydrolipoamide succinyltransferase): 106093220.
2-Oxoadipate => Glutaryl-CoA. 2-Oxoadipate + CoA + NAD+ <=> Glutaryl-CoA + CO2 + NADH + H+ (R01933, EC 1.2.1.-). Catalysed by dihydrolipoyl dehydrogenase: 106091399; 2-oxoglutarate dehydrogenase E2 component (dihydrolipoamide succinyltransferase): 106093220; 2-oxoadipate dehydrogenase E1 component: 106087844.
Pyruvate => Acetyl-CoA. Pyruvate + CoA + NAD+ <=> Acetyl-CoA + CO2 + NADH + H+ (R00209, EC 1.2.1.104). Catalysed by pyruvate dehydrogenase E1 component subunit alpha: 106087108; pyruvate dehydrogenase E1 component subunit beta: Pdhb (106095711); dihydrolipoyl dehydrogenase: 106091399; pyruvate dehydrogenase E2 component (dihydrolipoyllysine-residue acetyltransferase): muc (106090334).
3-Methyl-2-oxobutanoic acid => 2-Methylpropanoyl-CoA. 3-Methyl-2-oxobutanoic acid + CoA + NAD+ <=> 2-Methylpropanoyl-CoA + CO2 + NADH + H+ (R01210, EC 1.2.1.25). Catalysed by 2-oxoisovalerate dehydrogenase E1 component subunit alpha: BckdhA (106089573); 2-oxoisovalerate dehydrogenase E1 component subunit beta: BckdhB (106091125); dihydrolipoyl dehydrogenase: 106091399; 2-oxoisovalerate dehydrogenase E2 component (dihydrolipoyl transacylase): Dbct (106090070).
2-Oxobutanoate <=> (S)-2-Aminobutanoate. (S)-2-Aminobutanoate + 2-Oxoglutarate <=> 2-Oxobutanoate + L-Glutamate (R10991, EC 2.6.1.42). Catalysed by branched-chain amino acid aminotransferase: Bcat.
2-Oxobutanoate <=> (S)-2-Aminobutanoate. L-Alanine + 2-Oxobutanoate <=> Pyruvate + (S)-2-Aminobutanoate (R10992, EC 2.6.1.44). Catalysed by alanine-glyoxylate transaminase / (R)-3-amino-2-methylpropionate-pyruvate transaminase: 106091501.
(S)-3-Methyl-2-oxopentanoic acid => (S)-2-Methylbutanoyl-CoA. (S)-3-Methyl-2-oxopentanoic acid + CoA + NAD+ <=> (S)-2-Methylbutanoyl-CoA + CO2 + NADH + H+ (R03171, EC 1.2.1.25). Catalysed by 2-oxoisovalerate dehydrogenase E1 component subunit alpha: BckdhA; 2-oxoisovalerate dehydrogenase E1 component subunit beta: BckdhB; dihydrolipoyl dehydrogenase: 106091399; 2-oxoisovalerate dehydrogenase E2 component (dihydrolipoyl transacylase): Dbct.
Oxaloacetate <=> L-Aspartate. L-Aspartate + 2-Oxoglutarate <=> Oxaloacetate + L-Glutamate (R00355, EC 2.6.1.1). Catalysed by aspartate aminotransferase, cytoplasmic: Got1; aspartate aminotransferase, mitochondrial: Got2.
4-Methyl-2-oxopentanoate <=> L-Leucine. L-Leucine + 2-Oxoglutarate <=> 4-Methyl-2-oxopentanoate + L-Glutamate (R01090, EC 2.6.1.42). Catalysed by branched-chain amino acid aminotransferase: Bcat.
4-Methyl-2-oxopentanoate => 3-Methylbutanoyl-CoA. 4-Methyl-2-oxopentanoate + CoA + NAD+ <=> 3-Methylbutanoyl-CoA + CO2 + NADH + H+ (R01651, EC 1.2.1.25). Catalysed by 2-oxoisovalerate dehydrogenase E1 component subunit alpha: BckdhA; 2-oxoisovalerate dehydrogenase E1 component subunit beta: BckdhB; dihydrolipoyl dehydrogenase: 106091399; 2-oxoisovalerate dehydrogenase E2 component (dihydrolipoyl transacylase): Dbct.
L-Alanine <=> Pyruvate. L-Alanine + Glyoxylate <=> Pyruvate + Glycine (R00369, EC 2.6.1.44). Catalysed by alanine-glyoxylate transaminase / (R)-3-amino-2-methylpropionate-pyruvate transaminase: 106091501; alanine-glyoxylate transaminase / serine-glyoxylate transaminase / serine-pyruvate transaminase: Agxt (106083005).
Links 2-Oxo-5-methylthiopentanoic acid and Homomethionine. 2-Oxo-5-methylthiopentanoic acid + L-Amino acid <=> Homomethionine + 2-Oxo acid (R08622, EC 2.6.1.-). Catalysed by branched-chain amino acid aminotransferase: Bcat.
Links 2-Oxo-6-methylthiohexanoic acid and Dihomomethionine. 2-Oxo-6-methylthiohexanoic acid + L-Amino acid <=> Dihomomethionine + 2-Oxo acid (R08626, EC 2.6.1.-). Catalysed by branched-chain amino acid aminotransferase: Bcat.

Name of this pathway: 2-Oxocarboxylic acid metabolism - Stomoxys calcitrans (stable fly)
KEGG pathway scac01210
Class: Pathway map

## Modules complete in this genome
Citrate cycle, first carbon oxidation, oxaloacetate => 2-oxoglutarate (M00010)
Citrate cycle, second carbon oxidation, 2-oxoglutarate => oxaloacetate (M00011)
Pyruvate oxidation, pyruvate => acetyl-CoA (M00307)
